# Cardiolipin Biosynthesis CL(a-13:0/a-21:0/a-17:0/i-22:0) (SMP0044681, PW045585)

Organism: Homo sapiens
Category: Disease

## Summary
Cardiolipin (CL) is an important component of the inner mitochondrial membrane where it constitutes about 20% of the total lipid composition. It is essential for the optimal function of numerous enzymes that are involved in mitochondrial energy metabolism. (Wikipedia) Cardiolipin biosynthesis occurs mainly in the mitochondria, but there also exists an alternative synthesis route for CDP-diacylglycerol that takes place in the endoplasmic reticulum. This second route may supplement this pathway. All membrane-localized enzymes are coloured dark green in the image. First, dihydroxyacetone phosphate (or glycerone phosphate) from glycolysis is used by the cytosolic enzyme glycerol-3-phosphate dehydrogenase [NAD(+)] to synthesize sn-glycerol 3-phosphate. Second, the mitochondrial outer membrane enzyme glycerol-3-phosphate acyltransferase esterifies an acyl-group to the sn-1 position of sn-glycerol 3-phosphate to form 1-acyl-sn-glycerol 3-phosphate (lysophosphatidic acid or LPA). Third, the enzyme 1-acyl-sn-glycerol-3-phosphate acyltransferase converts LPA into phosphatidic acid (PA or 1,2-diacyl-sn-glycerol 3-phosphate) by esterifying an acyl-group to the sn-2 position of the glycerol backbone. PA is then transferred to the inner mitochondrial membrane to continue cardiolipin synthesis. Fourth, magnesium-dependent phosphatidate cytidylyltransferase catalyzes the conversion of PA into CDP-diacylglycerol. Fifth, CDP-diacylglycerol--glycerol-3-phosphate 3-phosphatidyltransferase synthesizes phosphatidylglycerophosphate (PGP). Sixth, phosphatidylglycerophosphatase and protein-tyrosine phosphatase dephosphorylates PGP to form phosphatidylglycerol (PG). Last, cardiolipin synthase catalyzes the synthesis of cardiolipin by transferring a phosphatidyl group from a second CDP-diacylglycerol to PG. It requires a divalent metal cation cofactor. Newly synthesized cardiolipins undergo remodeling, a process carried out by the enzyme tafazzin. A mutated tafazzin gene disrupts this post-synthetic remodeling and causes Barth syndrome (BTHS), an X-linked human disease (PMID: 16973164). BTHS patients seem to lack acyl specificity and consequently, many potential cardiolipin species can exist (PMID: 16226238).

## Reactions
1. NADH + Dihydroxyacetone phosphate + Hydrogen Ion => NAD + Glycerol 3-phosphate; catalysed by Glycerol-3-phosphate dehydrogenase [NAD(+)], cytoplasmic (GPD1)
2. Anteisotridecanoyl-CoA + Glycerol 3-phosphate => Coenzyme A + LPA(a-13:0/0:0); catalysed by Glycerol-3-phosphate acyltransferase 1, mitochondrial (GPAM)
3. Anteisoheneicosanoyl-CoA + LPA(a-13:0/0:0) => Coenzyme A + PA(a-13:0/a-21:0); catalysed by 1-acyl-sn-glycerol-3-phosphate acyltransferase epsilon (AGPAT5)
4. Cytidine triphosphate + PA(a-13:0/a-21:0) => CDP-DG(a-13:0/a-21:0) + Pyrophosphate; catalysed by Phosphatidate cytidylyltransferase 2 (CDS2); EC 2.7.7.41
5. CDP-DG(a-13:0/a-21:0) + Glycerol 3-phosphate => Cytidine monophosphate + PGP(a-13:0/a-21:0); catalysed by CDP-diacylglycerol--glycerol-3-phosphate 3-phosphatidyltransferase, mitochondrial (PGS1); EC 2.7.8.5
6. PGP(a-13:0/a-21:0) + Water => PG(a-13:0/a-21:0) + Phosphate; catalysed by Phosphatidylglycerophosphatase and protein-tyrosine phosphatase 1 (PTPMT1)
7. PG(a-13:0/a-21:0) + CDP-DG(a-17:0/i-22:0) => Cytidine monophosphate + CL(a-13:0/a-21:0/a-17:0/i-22:0); catalysed by Cardiolipin synthase (CRLS1)

## Linked pathways
Glycolysis via Dihydroxyacetone phosphate

## Proteins
Phosphatidate cytidylyltransferase 2 (CDS2, O95674); Cardiolipin synthase (CRLS1, Q9UJA2); CDP-diacylglycerol--glycerol-3-phosphate 3-phosphatidyltransferase, mitochondrial (PGS1, Q32NB8); Glycerol-3-phosphate acyltransferase 1, mitochondrial (GPAM, Q9HCL2); Glycerol-3-phosphate dehydrogenase [NAD(+)], cytoplasmic (GPD1, P21695); Phosphatidylglycerophosphatase and protein-tyrosine phosphatase 1 (PTPMT1, Q8WUK0); 1-acyl-sn-glycerol-3-phosphate acyltransferase epsilon (AGPAT5, Q9NUQ2)

## Metabolites
Anteisoheneicosanoyl-CoA; Anteisotridecanoyl-CoA; CDP-DG(a-13:0/a-21:0); CDP-DG(a-17:0/i-22:0); CL(a-13:0/a-21:0/a-17:0/i-22:0); Coenzyme A; Cytidine monophosphate; Cytidine triphosphate; Dihydroxyacetone phosphate; Glycerol 3-phosphate; Hydrogen Ion; LPA(a-13:0/0:0); NAD; NADH; PA(a-13:0/a-21:0); PG(a-13:0/a-21:0); PGP(a-13:0/a-21:0); Phosphate; Pyrophosphate; Water

## References
PMID 16678169, PMID 21173190, PMID 22409430, PMID 18238778, PMID 16460752, PMID 24549054, PMID 7772607, PMID 14702039, PMID 17974005